Methane metabolism in Acinetobacter beijerinckii CIP 110307
Subsystem of 1217648.3 (emmamglass/ProbioticsAndWomensHealth), a genome-scale metabolic model of Acinetobacter beijerinckii CIP 110307. It holds 10 reactions and 12 genes.
The model file names no subsystems; reactions are grouped by the subsystem or pathway that their identifiers have in BiGG, VMH, KEGG or MetaCyc, so a group may be only a fragment of its pathway.
The model names genes by KEGG entries, such as rgl:CS053_14505. These are probably homologs, not this organism's own genes.

reaction | equation | compartment | EC | gene rule | PMID
rxn15964_c: 5,10-methylenetetrahydromethanopterin:glycine hydroxymethyltransferase | H4MPT + L-Serine <=> 5,10-Methylenetetrahydromethanopterin + H2O + Glycine | cytosol | 2.1.2.-, 2.1.2.1 | rgl:CS053_14505 or aji:C0Z10_10315 or ahl:AHTJS_09510 | -
rxn07849_c: rxn07849 | Formylmethanofuran + H2O <=> Methanofuran + Formate | cytosol | 1.2.99.5 | has:Halsa_2209 or mmet:MCMEM_1320 | -
rxn38706_c: S-FORMYLGLUTATHIONE-HYDROLASE-RXN | S-Formylglutathione + H2O <=> GSH + Formate + H+ | cytosol | 3.1.2.12 | ads:FPL17_10875 | -
rxn33750_c: Formate dehydrogenase (NADP+) | NADP + Formate => NADPH + CO2 | cytosol | 1.17.1.10, 1.2.1.43 | gsu:GSU0509 | -
rxn31335_c: Fructose-Bisphosphate Aldolase, Putative | Glycerone-phosphate + Glyceraldehyde3-phosphate <=> D-fructose-1,6-bisphosphate | cytosol | 4.1.2.13 | ajn:BVL33_10590 | -
rxn31218_c: Fructose-1,6-Bisphosphatase, Putative / D-Fructose-1,6-Bisphosphate 1-Phosphohydrolase, Putative / Fbpase, Putative | H2O + D-fructose-1,6-bisphosphate <=> Phosphate + D-fructose-6-phosphate | cytosol | 3.1.3.11 | ads:FPL17_08330 | -
rxn16236_c: L-glutamate:coenzyme F420-0 ligase (GDP-forming) | 10-[(2S,3S,4R)-5-{[(1S)-1-carboxylatoethyl phosphonato]oxy}-2,3,4-trihydroxypentyl]-8-hydroxy- 2,4-dioxo-2H,3H,4H,10H-pyrimido[4,5-b]quinolin-3-ide + L-Glutamate + GTP => Coenzyme F420-1 + Phosphate + GDP + H+ | cytosol | 6.3.2.31 | fal:FRAAL1259 | -
rxn16237_c: L-glutamate:coenzyme F420-1 ligase (GDP-forming) | Coenzyme F420-1 + L-Glutamate + GTP => Coenzyme F420 + Phosphate + GDP + H+ | cytosol | 6.3.2.34 | fal:FRAAL1259 | -
rxn38970_c: RXN-2962 | S-(Hydroxymethyl)glutathione + NAD <=> NADH + H+ + S-Formylglutathione | cytosol | 1.-.-.-, 1.1.1.284 | ads:FPL17_04755 | -
rxn01160_c: Methylamine:L-glutamate N-methyltransferase | L-Glutamate + Methanamine <=> N-Methyl-L-glutamate + NH3 | cytosol | 2.1.1.21 | thap:FNC98_11570 | -